Organism: Homo sapiens
Category: Metabolite Pathway / Metabolic

Summary
A triglyceride (TG, triacylglycerol, TAG, or triacylglyceride) is an ester derived from glycerol and three fatty acids. Triglycerides are the main constituents of body fat in humans and other animals, as well as vegetable fat. They are also present in the blood to enable the bidirectional transference of adipose fat and blood glucose from the liver, and are a major component of human skin oils. (Wikipedia) De novo biosynthesis of triglycerides is also known as the phosphatidic acid pathway, and it is mainly associated with the liver and adipose tissue. All membrane-localized enzymes are coloured dark green in the image. First, dihydroxyacetone phosphate (or glycerone phosphate) from glycolysis is used by the cytosolic enzyme glycerol-3-phosphate dehydrogenase [NAD(+)] to synthesize sn-glycerol 3-phosphate. Second, the mitochondrial outer membrane enzyme glycerol-3-phosphate acyltransferase esterifies an acyl-group to the sn-1 position of sn-glycerol 3-phosphate to form 1-acyl-sn-glycerol 3-phosphate (lysophosphatidic acid or LPA). The next three steps are localized to the endoplasmic reticulum membrane. The enzyme 1-acyl-sn-glycerol-3-phosphate acyltransferase converts LPA into phosphatidic acid (1,2-diacyl-sn-glycerol 3-phosphate) by esterifying an acyl-group to the sn-2 position of the glycerol backbone. Next, magnesium-dependent phosphatidate phosphatase catalyzes the conversion of phosphatidic acid into diacylglycerol. Last, the enzyme diacylglycerol O-acyltransferase synthesizes triacylglycerol from diacylglycerol and a fatty acyl-CoA.

Reactions
1. NADH + Dihydroxyacetone phosphate + Hydrogen Ion => NAD + Glycerol 3-phosphate; enzyme: Glycerol-3-phosphate dehydrogenase [NAD(+)], cytoplasmic (GPD1)
2. Palmitoleyl-CoA + Glycerol 3-phosphate => Coenzyme A + LPA(16:1(9Z)/0:0); enzyme: Glycerol-3-phosphate acyltransferase 1, mitochondrial (GPAM)
3. Eicosapentaenoyl-CoA + LPA(16:1(9Z)/0:0) => Coenzyme A + PA(16:1(9Z)/20:5(5Z,8Z,11Z,14Z,17Z)); enzyme: 1-acyl-sn-glycerol-3-phosphate acyltransferase alpha (AGPAT1)
4. Water + PA(16:1(9Z)/20:5(5Z,8Z,11Z,14Z,17Z)) => DG(16:1(9Z)/20:5(5Z,8Z,11Z,14Z,17Z)/0:0) + Phosphate; enzyme: Phosphatidate phosphatase LPIN1 (LPIN1)
5. Osbondoyl-CoA + DG(16:1(9Z)/20:5(5Z,8Z,11Z,14Z,17Z)/0:0) => Coenzyme A + TG(16:1(9Z)/20:5(5Z,8Z,11Z,14Z,17Z)/22:5(4Z,7Z,10Z,13Z,16Z)); enzyme: Diacylglycerol O-acyltransferase 1 (DGAT1)

Linked pathways
Glycolysis via Dihydroxyacetone phosphate

Proteins
Glycerol-3-phosphate acyltransferase 1, mitochondrial (GPAM, Q9HCL2); Glycerol-3-phosphate dehydrogenase [NAD(+)], cytoplasmic (GPD1, P21695); 1-acyl-sn-glycerol-3-phosphate acyltransferase alpha (AGPAT1, Q99943); Diacylglycerol O-acyltransferase 1 (DGAT1, O75907); Phosphatidate phosphatase LPIN1 (LPIN1, Q14693)

Metabolites
Coenzyme A; DG(16:1(9Z)/20:5(5Z,8Z,11Z,14Z,17Z)/0:0); Dihydroxyacetone phosphate; Eicosapentaenoyl-CoA; Glycerol 3-phosphate; Hydrogen Ion; LPA(16:1(9Z)/0:0); NAD; NADH; Osbondoyl-CoA; PA(16:1(9Z)/20:5(5Z,8Z,11Z,14Z,17Z)); Palmitoleyl-CoA; Phosphate; TG(16:1(9Z)/20:5(5Z,8Z,11Z,14Z,17Z)/22:5(4Z,7Z,10Z,13Z,16Z)); Water

References
PMID 18238778, PMID 21873652, PMID 16214399, PMID 8944226, PMID 24549054, PMID 7772607, PMID 14702039, PMID 17974005

Pathway: De Novo Triacylglycerol Biosynthesis TG(16:1(9Z)/20:5(5Z,8Z,11Z,14Z,17Z)/22:5(4Z,7Z,10Z,13Z,16Z)) (SMP0021620, PW022495)